One subsystem of Gut microbiome atlas model msp_0564, a genome-scale metabolic model of [Fusobacterium] sp. CAG:439 (metagenomic species pangenome msp_0564): 6 reactions.
The model file names no subsystems; reactions are grouped by the subsystem or pathway that their identifiers have in BiGG, VMH, KEGG or MetaCyc, so a group may be only a fragment of its pathway.

1. membrane alanyl aminopeptidase, EC 3.4.11.2, 3.4.11.1, 3.4.11.23, 3.4.13.3
   H2O + Cys-Gly <-> Glycine + L-Cysteine  (cytosol)

2. gamma-L-Glutamyl-L-cysteine:glycine ligase (ADP-forming), EC 6.3.2.3
   ATP + Glycine + gamma-Glutamylcysteine -> ADP + Phosphate + GSH + H+  (cytosol)

3. L-Glutamate:L-cysteine gamma-ligase (ADP-forming), EC 6.3.2.2
   ATP + L-Glutamate + L-Cysteine -> ADP + Phosphate + H+ + gamma-Glutamylcysteine  (cytosol)

4. S-adenosylmethioninamine:cadaverine 3-aminopropyltransferase, EC 2.5.1.16
   S-Adenosylmethioninamine + Cadaverine -> H+ + 5-Methylthioadenosine + Aminopropylcadaverine  (cytosol)

5. 2'-deoxyribonucleoside-diphosphate:tryparedoxin-disulfide, EC 1.17.4.1
   H2O + 2'-Deoxyribonucleoside diphosphate + Tryparedoxin disulfide -> 2 H+ + Ribonucleoside diphosphate + Tryparedoxin  (cytosol)

6. 2'-deoxyribonucleoside-diphosphate:trypanothione-disulfide, EC 1.17.4.1
   TSH + Ribonucleoside diphosphate -> H2O + TSST + 2'-Deoxyribonucleoside diphosphate  (cytosol)

Subsystem: Glutathione metabolism